Pathway: Ether lipid metabolism - Campylobacter jejuni subsp. jejuni 00-2425
KEGG pathway cjei00565
Organism: Campylobacter jejuni subsp. jejuni 00-2425 (Prokaryotes > Bacteria > Campylobacterota > Campylobacter)
Derived from the reference map by orthology, which does not show that the pathway is active here.
Class: Metabolism > Lipid metabolism

## Reactions
O-1-Alk-1-enyl-2-acyl-sn-glycero-3-phosphoethanolamine => 1-(1-Alkenyl)-sn-glycero-3-phosphoethanolamine. O-1-Alk-1-enyl-2-acyl-sn-glycero-3-phosphoethanolamine + H2O <=> 1-(1-Alkenyl)-sn-glycero-3-phosphoethanolamine + Carboxylate (R07379, EC 3.1.1.4). Catalysed by phospholipase A1/A2: N135_01439.
1-Radyl-2-acyl-sn-glycero-3-phosphocholine => 1-Organyl-2-lyso-sn-glycero-3-phosphocholine. 1-Radyl-2-acyl-sn-glycero-3-phosphocholine + H2O <=> 1-Organyl-2-lyso-sn-glycero-3-phosphocholine + Carboxylate (R07387, EC 3.1.1.4). Catalysed by phospholipase A1/A2: N135_01439.
